SRR9274967.asm1 (Gibbons-Lab/2021_microbiome_course_data): Purine and Pyrimidine Biosynthesis
Organism: an organism or community that the file does not name
28 reactions and 32 genes.
The model file names no subsystems; reactions are grouped by the subsystem or pathway that their identifiers have in BiGG, VMH, KEGG or MetaCyc, so a group may be only a fragment of its pathway.

- L-Aspartate + GTP + IMP → N6-(1,2-Dicarboxyethyl)-AMP + GDP + 2 H+ + Phosphate in the cytosol. Adenylosuccinate synthase (EC 6.3.4.4), encoded by k141_20_75.
- N6-(1,2-Dicarboxyethyl)-AMP ⇌ AMP + Fumarate in the cytosol. Adenylsuccinate lyase (EC 4.3.2.2), encoded by k141_22_48 or k141_37_99.
- (S)-2-[5-Amino-1-(5-phospho-D-ribosyl)imidazole-4-carboxamido]succinate ⇌ 5-Amino-1-(5-Phospho-D-ribosyl)imidazole-4-carboxamide + Fumarate in the cytosol. Adenylosuccinate lyase (EC 4.3.2.2), encoded by k141_22_48 or k141_37_99.
- 10-Formyltetrahydrofolate + 5-Amino-1-(5-Phospho-D-ribosyl)imidazole-4-carboxamide ⇌ 5-Formamido-1-(5-phospho-D-ribosyl)imidazole-4-carboxamide + 5,6,7,8-Tetrahydrofolate in the cytosol. Phosphoribosylaminoimidazolecarboxamide formyltransferase (EC 2.1.2.3), encoded by k141_62_102.
- H2O + IMP ⇌ 5-Formamido-1-(5-phospho-D-ribosyl)imidazole-4-carboxamide in the cytosol. IMP cyclohydrolase (EC 2.1.2.3, 3.5.4.10), encoded by k141_62_102.
- 10-Formyltetrahydrofolate + N1-(5-Phospho-D-ribosyl)glycinamide ⇌ N2-Formyl-N1-(5-phospho-D-ribosyl)glycinamide + H+ + 5,6,7,8-Tetrahydrofolate in the cytosol. Phosphoribosylglycinamide formyltransferase (EC 2.1.2.2), encoded by k141_37_145 or k141_37_164.
- ATP + N2-Formyl-N1-(5-phospho-D-ribosyl)glycinamide + L-Glutamine + H2O → ADP + 2-(Formamido)-N1-(5-phospho-D-ribosyl)acetamidine + L-Glutamate + 2 H+ + Phosphate in the cytosol. Phosphoribosylformylglycinamidine synthase (EC 6.3.5.3), encoded by k141_37_147.
- ATP + 2-(Formamido)-N1-(5-phospho-D-ribosyl)acetamidine → ADP + 5-amino-1-(5-phospho-D-ribosyl)imidazole + H+ + Phosphate in the cytosol. Phosphoribosylaminoimidazole synthase (EC 6.3.3.1), encoded by k141_37_163 or k141_37_164.
- 5-amino-1-(5-phospho-D-ribosyl)imidazole + ATP + Bicarbonate → 5-phosphoribosyl-5-carboxyaminoimidazole + ADP + H+ + Phosphate in the cytosol. Phosphoribosylaminoimidazole carboxylase (EC 6.3.4.18), encoded by k141_37_170 or k141_37_171.
- 5-amino-1-(5-phospho-D-ribosyl)imidazole-4-carboxylate ⇌ 5-phosphoribosyl-5-carboxyaminoimidazole in the cytosol. Phosphoribosylaminoimidazole carboxylase (mutase rxn) (EC 5.4.99.18), encoded by k141_37_171.
- (S)-Dihydroorotate + Fumarate → Orotate + Succinate in the cytosol. Fumarate dependent DHORD (EC 1.3.98.1), encoded by k141_30_44.
- Orotidine 5'-phosphate + Diphosphate ⇌ Orotate + 5-Phospho-alpha-D-ribose 1-diphosphate in the cytosol. Orotate phosphoribosyltransferase (EC 2.4.2.10), encoded by k141_62_106 or k141_62_23.
- L-Glutamine + H2O + 5-Phospho-alpha-D-ribose 1-diphosphate → L-Glutamate + Diphosphate + 5-Phospho-beta-D-ribosylamine in the cytosol. Glutamine phosphoribosyldiphosphate amidotransferase (EC 2.4.2.14), encoded by k141_37_162.
- ATP + Glycine + 5-Phospho-beta-D-ribosylamine ⇌ ADP + N1-(5-Phospho-D-ribosyl)glycinamide + H+ + Phosphate in the cytosol. Phosphoribosylglycinamide synthase (EC 6.3.4.13), encoded by k141_37_164.
- ATP + Formate + N1-(5-Phospho-D-ribosyl)glycinamide → ADP + N2-Formyl-N1-(5-phospho-D-ribosyl)glycinamide + H+ + Phosphate in the cytosol. GAR transformylase-T (EC 2.1.2.-), encoded by k141_37_145.
- L-Aspartate + Carbamoyl phosphate → N-Carbamoyl-L-aspartate + H+ + Phosphate in the cytosol. Aspartate carbamoyltransferase (EC 2.1.3.2), encoded by k141_16_59 or k141_62_17 or (k141_62_17 and k141_62_18).
- (S)-Dihydroorotate + H2O ⇌ N-Carbamoyl-L-aspartate + H+ in the cytosol. Dihydroorotase (EC 3.5.2.3), encoded by k141_62_17 or k141_62_19.
- ATP + L-Glutamine + H2O + UTP → ADP + CTP + L-Glutamate + 2 H+ + Phosphate in the cytosol. CTP synthase (glutamine) (EC 6.3.4.2), encoded by k141_56_61.
- (S)-Dihydroorotate + Ubiquinone-8 → Orotate + Ubiquinol-8 in the cytosol. Dihydoorotic acid dehydrogenase (quinone8), encoded by k141_30_44 or k141_62_22.
- (S)-Dihydroorotate + Menaquinone 8 → Menaquinol 8 + Orotate in the cytosol. Dihydroorotic acid (menaquinone-8), encoded by k141_30_44 or k141_62_22 or (k141_62_21 and k141_62_22).
- (S)-Dihydroorotate + O2 → Hydrogen peroxide + Orotate in the cytosol. Dihydoorotic acid dehydrogenase  irreversible (EC 1.3.99.11), encoded by k141_62_21 and k141_62_22.
- H2O + IMP + NAD+ → H+ + NADH + Xanthosine 5'-phosphate in the cytosol. IMP dehydrogenase (EC 1.1.1.205), encoded by k141_19_36 or k141_45_7 or (k141_19_36 and k141_45_7).
- ATP + Ammonium + Xanthosine 5'-phosphate → AMP + GMP + 2 H+ + Diphosphate in the cytosol. GMP synthase (EC 6.3.5.2), encoded by k141_33_3 or k141_3_192.
- DATP + GMP ⇌ DADP + GDP in the cytosol. Guanylate kinase  GMPdATP (EC 2.7.4.8), encoded by k141_16_57.
- ATP + L-Glutamine + H2O + Xanthosine 5'-phosphate → AMP + L-Glutamate + GMP + 2 H+ + Diphosphate in the cytosol. GMP synthase (EC 6.3.5.2), encoded by k141_33_3 or k141_3_192.
- H+ + Orotidine 5'-phosphate → CO2 + UMP in the cytosol. Orotidine-5'-phosphate decarboxylase (EC 4.1.1.23), encoded by k141_62_20 or k141_62_23.
- 5-amino-1-(5-phospho-D-ribosyl)imidazole-4-carboxylate + L-Aspartate + ATP → (S)-2-[5-Amino-1-(5-phospho-D-ribosyl)imidazole-4-carboxamido]succinate + ADP + H+ + Phosphate in the cytosol. Phosphoribosylaminoimidazolesuccinocarboxamide synthase (EC 6.3.2.6), encoded by k141_37_146.
- Alpha-D-Ribose 5-phosphate + Uracil ⇌ H2O + Pseudouridine 5 phosphate in the cytosol. YUMP synthetase, encoded by k141_30_2 or k141_62_99 or k141_9_12 or (k141_16_5 and k141_62_99).